Thiamine metabolism in an organism or community that the file does not name
Subsystem of panAcidaminococcus (opencobra/cobratoolbox), a genome-scale metabolic model of an organism or community that the file does not name. It holds 11 reactions and 8 genes.

reaction | equation | compartment | EC | gene rule | PMID
4-amino-5-hydroxymethyl-2-methylpyrimidine synthetase | 5-amino-1-(5-phospho-D-ribosyl)imidazole + H2O => 4-Amino-5-hydroxymethyl-2-methylpyrimidine + glycolaldehyde + 0.5 O2 + phosphate | cytosol | - | g.2555.peg.1851 | -
hydroxymethylpyrimidine kinase (ATP) | 4-Amino-5-hydroxymethyl-2-methylpyrimidine + ATP => 4-Amino-2-methyl-5-phosphomethylpyrimidine + ADP + H+ | cytosol | 2.7.1.49 | 591001.3.peg.490 | -
phosphomethylpyrimidine kinase | 4-Amino-2-methyl-5-phosphomethylpyrimidine + ATP => 2-Methyl-4-amino-5-hydroxymethylpyrimidine diphosphate + ADP | cytosol | 2.7.4.7 | 591001.3.peg.490 | -
thiamine-phosphate diphosphorylase | 2-Methyl-4-amino-5-hydroxymethylpyrimidine diphosphate + 4-Methyl-5-(2-phosphoethyl)-thiazole + H+ => Diphosphate + Thiamin monophosphate | cytosol | 2.5.1.3 | 591001.3.peg.491 | -
thiamine-phosphate kinase | ATP + Thiamin monophosphate => ADP + Thiamine diphosphate | cytosol | 2.7.4.16 | - | -
4-amino-2-methyl-5-phosphomethylpyrimidine synthetase | 5-amino-1-(5-phospho-D-ribosyl)imidazole + H2O + NAD+ => 4-Amino-2-methyl-5-phosphomethylpyrimidine + 2 Formate + 3 H+ + NADH | cytosol | - | 591001.3.peg.517 | -
thiazole phosphate synthesis | ATP + L-cysteine + 1-deoxy-D-xylulose 5-phosphate + L-tyrosine => 4-Hydroxy-benzyl alcohol + 4-Methyl-5-(2-phosphoethyl)-thiazole + L-alanine + AMP + CO2 + H2O + H+ + Diphosphate | cytosol | - | unknown genes and (g.2555.peg.792 or g.2555.peg.1027) and unknown gene | -
Thiamin Pyrophosphokinase (Ec 2.7.6.2) | ATP + Thiamin => AMP + H+ + Thiamine diphosphate | cytosol | 2.7.6.2 | g.2555.peg.2006 | -
thiamine kinase | ATP + Thiamin => ADP + H+ + Thiamin monophosphate | cytosol | 2.7.1.89 | - | -
thiaminase | H2O + Thiamin => 4-Amino-5-hydroxymethyl-2-methylpyrimidine + 4-Methyl-5-(2-hydroxyethyl)-thiazole + H+ | cytosol | 3.5.99.2 | - | -
hydroxyethylthiazole kinase | 4-Methyl-5-(2-hydroxyethyl)-thiazole + ATP => 4-Methyl-5-(2-phosphoethyl)-thiazole + ADP + H+ | cytosol | 2.7.1.50 | g.2555.peg.1414 | -